One subsystem of TRUNC_100 (petemeng/metagenomics-best-practices), a genome-scale metabolic model of an organism or community that the file does not name: 70 reactions and 12 genes.

1. Dodecanoyl-[acyl-carrier protein]:malonyl-CoA C-acyltransferase(decarboxylating, oxoacyl- and enoyl-reducing), EC 2.3.1.85, 2.3.1.86
   H+ + NADH + (2E)-Dodecenoyl-[acp] → NAD + Dodecanoyl-ACP  (cytosol)
   Genes: TRUNC_100__k141_30242_2 or TRUNC_100__k141_31794_20 or TRUNC_100__k141_42102_23 or TRUNC_100__k141_45374_28 or TRUNC_100__k141_56029_38
   KEGG R04724; MetaNetX MNXR109080

2. dodecanoyl-[acyl-carrier-protein]:malonyl-[acyl-carrier-protein] C-acyltransferase (decarboxylating), EC 2.3.1.179, 2.3.1.41
   H+ + Dodecanoyl-ACP + Malonyl-acyl-carrierprotein- → CO2 + 3-oxotetradecanoyl-acp + ACP  (cytosol)
   Genes: TRUNC_100__k141_30242_2 or TRUNC_100__k141_31794_20 or TRUNC_100__k141_45374_15 or TRUNC_100__k141_45374_20 or TRUNC_100__k141_45374_28 or TRUNC_100__k141_50134_136 or TRUNC_100__k141_56029_38
   KEGG R04726; MetaNetX MNXR109082

3. (3R)-3-Hydroxytetradecanoyl-[acyl-carrier-protein]:NADP+ oxidoreductase, EC 2.3.1.85, 2.3.1.86
   NADP + HMA ⇌ H+ + NADPH + 3-oxotetradecanoyl-acp  (cytosol)
   Genes: TRUNC_100__k141_30242_2 or TRUNC_100__k141_31794_20 or TRUNC_100__k141_45374_17 or TRUNC_100__k141_45374_28 or TRUNC_100__k141_56029_38
   KEGG R04566; MetaNetX MNXR94944

4. Dodecanoyl-[acyl-carrier-protein] hydrolase, EC 3.1.2.21
   H2O + Dodecanoyl-ACP → H+ + ACP + ddca  (cytosol)
   Genes: TRUNC_100__k141_29181_58 or TRUNC_100__k141_42448_40
   KEGG R04014; MetaNetX MNXR108591

5. (3R)-3-Hydroxybutanoyl-[acyl-carrier-protein] hydro-lyase, EC 4.2.1.59
   (R)-3-Hydroxybutanoyl-[acyl-carrier protein] → H2O + But-2-enoyl-[acyl-carrier protein]  (cytosol)
   Genes: TRUNC_100__k141_38121_33
   KEGG R04428; MetaNetX MNXR94886

6. Butyryl-[acyl-carrier protein]:malonyl-CoA C-acyltransferase(decarboxylating, oxoacyl- and enoyl-reducing), EC 2.3.1.85, 2.3.1.86
   H+ + NADH + But-2-enoyl-[acyl-carrier protein] → NAD + Butyryl-ACP  (cytosol)
   Genes: TRUNC_100__k141_30242_2 or TRUNC_100__k141_31794_20 or TRUNC_100__k141_42102_23 or TRUNC_100__k141_45374_28 or TRUNC_100__k141_56029_38
   KEGG R04429; MetaNetX MNXR108883

7. butyryl-[acyl-carrier protein]:malonyl-[acyl-carrier-protein] C-acyltransferase (decarboxylating), EC 2.3.1.179, 2.3.1.41
   H+ + Butyryl-ACP + Malonyl-acyl-carrierprotein- → CO2 + 3-Oxohexanoyl-[acp] + ACP  (cytosol)
   Genes: TRUNC_100__k141_30242_2 or TRUNC_100__k141_31794_20 or TRUNC_100__k141_45374_15 or TRUNC_100__k141_45374_20 or TRUNC_100__k141_45374_28 or TRUNC_100__k141_50134_136 or TRUNC_100__k141_56029_38
   KEGG R04952; MetaNetX MNXR109245

8. (3R)-3-Hydroxyhexanoyl-[acyl-carrier-protein]:NADP+ oxidoreductase, EC 2.3.1.85, 2.3.1.86
   NADP + D-3-Hydroxyhexanoyl-[acp] ⇌ H+ + NADPH + 3-Oxohexanoyl-[acp]  (cytosol)
   Genes: TRUNC_100__k141_30242_2 or TRUNC_100__k141_31794_20 or TRUNC_100__k141_45374_17 or TRUNC_100__k141_45374_28 or TRUNC_100__k141_56029_38
   KEGG R04953; MetaNetX MNXR94952

9. 3-hydroxyacyl-[acyl-carrier-protein] dehydratase (n-C4:0), EC 4.2.1.59
   (R)-3-Hydroxyacyl-[acyl-carrier protein] ⇌ H2O + But-2-enoyl-[acyl-carrier protein]  (cytosol)
   Genes: TRUNC_100__k141_38121_33

10. (3R)-3-Hydroxybutanoyl-[acyl-carrier-protein] hydro-lyase, EC 2.3.1.85, 2.3.1.86
   D-3-Hydroxyhexanoyl-[acp] ⇌ H2O + (2E)-Hexenoyl-[acp]  (cytosol)
   Genes: TRUNC_100__k141_30242_2 or TRUNC_100__k141_31794_20 or TRUNC_100__k141_38121_33 or TRUNC_100__k141_45374_28 or TRUNC_100__k141_56029_38
   KEGG R04954; MetaNetX MNXR94887

11. Hexanoyl-[acyl-carrier protein]:malonyl-CoA C-acyltransferase(decarboxylating, oxoacyl- and enoyl-reducing), EC 2.3.1.85, 2.3.1.86
   H+ + NADH + (2E)-Hexenoyl-[acp] → NAD + Hexanoyl-ACP  (cytosol)
   Genes: TRUNC_100__k141_30242_2 or TRUNC_100__k141_31794_20 or TRUNC_100__k141_42102_23 or TRUNC_100__k141_45374_28 or TRUNC_100__k141_56029_38
   KEGG R04955; MetaNetX MNXR109246

12. hexanoyl-[acyl-carrier protein]:malonyl-[acyl-carrier-protein] C-acyltransferase (decarboxylating), EC 2.3.1.179, 2.3.1.41
   H+ + Hexanoyl-ACP + Malonyl-acyl-carrierprotein- → CO2 + 3-oxooctanoyl-acp + ACP  (cytosol)
   Genes: TRUNC_100__k141_30242_2 or TRUNC_100__k141_31794_20 or TRUNC_100__k141_45374_15 or TRUNC_100__k141_45374_20 or TRUNC_100__k141_45374_28 or TRUNC_100__k141_50134_136 or TRUNC_100__k141_56029_38
   KEGG R04957; MetaNetX MNXR109248

13. (3R)-3-Hydroxyoctanoyl-[acyl-carrier-protein]:NADP+ oxidoreductase, EC 2.3.1.85, 2.3.1.86
   NADP + (R)-3-Hydroxyoctanoyl-[acyl-carrier protein] ⇌ H+ + NADPH + 3-oxooctanoyl-acp  (cytosol)
   Genes: TRUNC_100__k141_30242_2 or TRUNC_100__k141_31794_20 or TRUNC_100__k141_45374_17 or TRUNC_100__k141_45374_28 or TRUNC_100__k141_56029_38
   KEGG R04536; MetaNetX MNXR94953

14. (3R)-3-Hydroxypalmitoyl-[acyl-carrier-protein] hydro-lyase, EC 2.3.1.85, 2.3.1.86
   R-3-hydroxypalmitoyl-acyl-carrierprotein- ⇌ H2O + (2E)-Hexadecenoyl-[acp]  (cytosol)
   Genes: TRUNC_100__k141_30242_2 or TRUNC_100__k141_31794_20 or TRUNC_100__k141_38121_33 or TRUNC_100__k141_45374_28 or TRUNC_100__k141_56029_38
   KEGG R04544; MetaNetX MNXR94881

15. Hexadecanoyl-[acyl-carrier protein]:malonyl-CoA C-acyltransferase(decarboxylating, oxoacyl- and enoyl-reducing), EC 2.3.1.85, 2.3.1.86
   H+ + NADH + (2E)-Hexadecenoyl-[acp] → NAD + hexadecanoyl-acp  (cytosol)
   Genes: TRUNC_100__k141_30242_2 or TRUNC_100__k141_31794_20 or TRUNC_100__k141_42102_23 or TRUNC_100__k141_45374_28 or TRUNC_100__k141_56029_38
   KEGG R04969; MetaNetX MNXR109258

16. trans hexadecenoyl-[acp] reductase, EC 1.3.1.9
   H+ + NADH + (2E)-Hexadecenoyl-[acp] → NAD + Palmitoyl-ACP  (cytosol)
   Genes: TRUNC_100__k141_42102_23

17. (3R)-3-Hydroxybutanoyl-[acyl-carrier-protein] hydro-lyase, EC 2.3.1.85, 2.3.1.86
   (R)-3-Hydroxyoctanoyl-[acyl-carrier protein] → H2O + (2E)-Octenoyl-[acp]  (cytosol)
   Genes: TRUNC_100__k141_30242_2 or TRUNC_100__k141_31794_20 or TRUNC_100__k141_38121_33 or TRUNC_100__k141_45374_28 or TRUNC_100__k141_56029_38
   KEGG R04537; MetaNetX MNXR94888

18. Octanoyl-[acyl-carrier protein]:malonyl-CoA C-acyltransferase(decarboxylating, oxoacyl- and enoyl-reducing), EC 2.3.1.85, 2.3.1.86
   H+ + NADH + (2E)-Octenoyl-[acp] → NAD + Octanoyl-ACP  (cytosol)
   Genes: TRUNC_100__k141_30242_2 or TRUNC_100__k141_31794_20 or TRUNC_100__k141_42102_23 or TRUNC_100__k141_45374_28 or TRUNC_100__k141_56029_38
   KEGG R04958; MetaNetX MNXR109249

19. Octanoyl-[acyl-carrier protein]:malonyl-[acyl-carrier-protein] C-acyltransferase (decarboxylating), EC 2.3.1.179, 2.3.1.41
   H+ + Octanoyl-ACP + Malonyl-acyl-carrierprotein- → CO2 + 3-oxodecanoyl-acp + ACP  (cytosol)
   Genes: TRUNC_100__k141_30242_2 or TRUNC_100__k141_31794_20 or TRUNC_100__k141_45374_15 or TRUNC_100__k141_45374_20 or TRUNC_100__k141_45374_28 or TRUNC_100__k141_50134_136 or TRUNC_100__k141_56029_38
   KEGG R04960; MetaNetX MNXR109251

20. (3R)-3-Hydroxydecanoyl-[acyl-carrier-protein]:NADP+ oxidoreductase, EC 2.3.1.85, 2.3.1.86
   H+ + NADPH + 3-oxodecanoyl-acp → NADP + (R)-3-Hydroxydecanoyl-[acyl-carrier protein]  (cytosol)
   Genes: TRUNC_100__k141_30242_2 or TRUNC_100__k141_31794_20 or TRUNC_100__k141_45374_17 or TRUNC_100__k141_45374_28 or TRUNC_100__k141_56029_38
   KEGG R04534; MetaNetX MNXR94941

21. (3R)-3-Hydroxybutanoyl-[acyl-carrier-protein] hydro-lyase, EC 2.3.1.85, 2.3.1.86
   (R)-3-Hydroxydecanoyl-[acyl-carrier protein] ⇌ H2O + (2E)-Decenoyl-[acp]  (cytosol)
   Genes: TRUNC_100__k141_30242_2 or TRUNC_100__k141_31794_20 or TRUNC_100__k141_38121_33 or TRUNC_100__k141_45374_28 or TRUNC_100__k141_56029_38
   KEGG R04535; MetaNetX MNXR94876

22. Decanoyl-[acyl-carrier protein]:malonyl-CoA C-acyltransferase(decarboxylating, oxoacyl- and enoyl-reducing), EC 2.3.1.85, 2.3.1.86
   H+ + NADH + (2E)-Decenoyl-[acp] → NAD + Decanoyl-ACP  (cytosol)
   Genes: TRUNC_100__k141_30242_2 or TRUNC_100__k141_31794_20 or TRUNC_100__k141_42102_23 or TRUNC_100__k141_45374_28 or TRUNC_100__k141_56029_38
   KEGG R04961; MetaNetX MNXR109252

23. Decanoyl-[acyl-carrier protein]:malonyl-[acyl-carrier-protein] C-acyltransferase (decarboxylating), EC 2.3.1.179, 2.3.1.41
   H+ + Decanoyl-ACP + Malonyl-acyl-carrierprotein- → CO2 + 3-oxododecanoyl-acp + ACP  (cytosol)
   Genes: TRUNC_100__k141_30242_2 or TRUNC_100__k141_31794_20 or TRUNC_100__k141_45374_15 or TRUNC_100__k141_45374_20 or TRUNC_100__k141_45374_28 or TRUNC_100__k141_50134_136 or TRUNC_100__k141_56029_38
   KEGG R04963; MetaNetX MNXR109254

24. (3R)-3-Hydroxydodecanoyl-[acyl-carrier-protein]:NADP+ oxidoreductase, EC 2.3.1.85, 2.3.1.86
   NADP + D-3-Hydroxydodecanoyl-[acp] ⇌ H+ + NADPH + 3-oxododecanoyl-acp  (cytosol)
   Genes: TRUNC_100__k141_30242_2 or TRUNC_100__k141_31794_20 or TRUNC_100__k141_45374_17 or TRUNC_100__k141_45374_28 or TRUNC_100__k141_56029_38
   KEGG R04964; MetaNetX MNXR94942

25. fatty-acyl-ACP hydrolase, EC 3.1.2.14
   H2O + Decanoyl-ACP → H+ + ACP + Decanoate  (cytosol)
   KEGG R08158; MetaNetX MNXR111735

26. fatty-acyl-ACP hydrolase, EC 3.1.2.14
   H2O + Octanoyl-ACP → H+ + ACP + octanoate  (cytosol)
   KEGG R08157; MetaNetX MNXR111734

27. (3R)-3-Hydroxypalmitoyl-[acyl-carrier-protein] hydro-lyase, EC 2.3.1.85, 2.3.1.86
   HMA ⇌ H2O + (2E)-Tetradecenoyl-[acp]  (cytosol)
   Genes: TRUNC_100__k141_30242_2 or TRUNC_100__k141_31794_20 or TRUNC_100__k141_38121_33 or TRUNC_100__k141_45374_28 or TRUNC_100__k141_56029_38
   KEGG R04568; MetaNetX MNXR94879

28. Tetradecanoyl-[acyl-carrier protein]:malonyl-CoA C-acyltransferase(decarboxylating, oxoacyl- and enoyl-reducing), EC 2.3.1.85, 2.3.1.86
   H+ + NADH + (2E)-Tetradecenoyl-[acp] → NAD + Myristoyl-ACP  (cytosol)
   Genes: TRUNC_100__k141_30242_2 or TRUNC_100__k141_31794_20 or TRUNC_100__k141_42102_23 or TRUNC_100__k141_45374_28 or TRUNC_100__k141_56029_38
   KEGG R04966; MetaNetX MNXR109255

29. Tetradecanoyl-[acyl-carrier protein]:malonyl-[acyl-carrier-protein] C-acyltransferase (decarboxylating), EC 2.3.1.179, 2.3.1.41
   H+ + Myristoyl-ACP + Malonyl-acyl-carrierprotein- → CO2 + 3-oxohexadecanoyl-acp + ACP  (cytosol)
   Genes: TRUNC_100__k141_30242_2 or TRUNC_100__k141_31794_20 or TRUNC_100__k141_45374_15 or TRUNC_100__k141_45374_20 or TRUNC_100__k141_45374_28 or TRUNC_100__k141_50134_136 or TRUNC_100__k141_56029_38
   KEGG R04968; MetaNetX MNXR109257

30. (3R)-3-Hydroxypalmitoyl-[acyl-carrier-protein]:NADP+ oxidoreductase, EC 2.3.1.85, 2.3.1.86
   NADP + R-3-hydroxypalmitoyl-acyl-carrierprotein- ⇌ H+ + NADPH + 3-oxohexadecanoyl-acp  (cytosol)
   Genes: TRUNC_100__k141_30242_2 or TRUNC_100__k141_31794_20 or TRUNC_100__k141_45374_17 or TRUNC_100__k141_45374_28 or TRUNC_100__k141_56029_38
   KEGG R04543; MetaNetX MNXR94946

31. fatty-acyl-ACP hydrolase, EC 3.1.2.14
   H2O + Myristoyl-ACP → H+ + ACP + Myristic acid  (cytosol)
   KEGG R08159; MetaNetX MNXR111736

32. (3R)-3-Hydroxybutanoyl-[acyl-carrier protein]:NADP+ oxidoreductase, EC 2.3.1.85, 2.3.1.86
   NADP + (R)-3-Hydroxybutanoyl-[acyl-carrier protein] ⇌ H+ + NADPH + Acetoacetyl-ACP  (cytosol)
   Genes: TRUNC_100__k141_30242_2 or TRUNC_100__k141_31794_20 or TRUNC_100__k141_45374_17 or TRUNC_100__k141_45374_28 or TRUNC_100__k141_56029_38
   KEGG R04533; MetaNetX MNXR94951

33. Acyl-[acyl-carrier-protein]:malonyl-[acyl-carrier-protein] C-acyltransferase (decarboxylating), EC 2.3.1.179, 2.3.1.41
   H+ + Malonyl-acyl-carrierprotein- + Acetyl-ACP → CO2 + Acetoacetyl-ACP + ACP  (cytosol)
   Genes: TRUNC_100__k141_30242_2 or TRUNC_100__k141_31794_20 or TRUNC_100__k141_45374_15 or TRUNC_100__k141_45374_20 or TRUNC_100__k141_45374_28 or TRUNC_100__k141_50134_136 or TRUNC_100__k141_56029_38
   KEGG R04355; MetaNetX MNXR100912

34. 4-methyl-3-oxo-hexanoyl-ACP:NADP+ oxidoreductase, EC 1.1.1.100
   H+ + NADPH + 4-methyl-3-oxo-hexanoyl-ACP ⇌ NADP + 4-methyl-3-hydroxy-hexanoyl-ACP  (cytosol)
   Genes: TRUNC_100__k141_45374_17

35. 6-methyl-3-oxo-octanoyl-ACP:NADP+ oxidoreductase, EC 1.1.1.100
   H+ + NADPH + 6-methyl-3-oxo-octanoyl-ACP ⇌ NADP + 6-methyl-3-hydroxy-octanoyl-ACP  (cytosol)
   Genes: TRUNC_100__k141_45374_17

36. 8-methyl-3-oxo-decanoyl-ACP:NADP+ oxidoreductase, EC 1.1.1.100
   H+ + NADPH + 8-methyl-3-oxo-decanoyl-ACP ⇌ NADP + 8-methyl-3-hydroxy-decanoyl-ACP  (cytosol)
   Genes: TRUNC_100__k141_45374_17

37. 10-methyl-3-oxo-dodecanoyl-ACP:NADP+ oxidoreductase, EC 1.1.1.100
   H+ + NADPH + 10-methyl-3-oxo-dodecanoyl-ACP ⇌ NADP + 10-methyl-3-hydroxy-dodecanoyl-ACP  (cytosol)
   Genes: TRUNC_100__k141_45374_17

38. 12-methyl-3-oxo-tetra-decanoyl-ACP:NADP+ oxidoreductase, EC 1.1.1.100
   H+ + NADPH + 12-methyl-3-oxo-tetra-decanoyl-ACP ⇌ NADP + 12-methyl-3-hydroxy-tetra-decanoyl-ACP  (cytosol)
   Genes: TRUNC_100__k141_45374_17

39. 14-methyl-3-oxo-hexa-decanoyl-ACP:NADP+ oxidoreductase, EC 1.1.1.100
   H+ + NADPH + 14-methyl-3-oxo-hexa-decanoyl-ACP ⇌ NADP + 14-methyl-3-hydroxy-hexa-decanoyl-ACP  (cytosol)
   Genes: TRUNC_100__k141_45374_17

40. 5-methyl-3-oxo-hexanoyl-ACP:NADP+ oxidoreductase, EC 1.1.1.100
   H+ + NADPH + 5-methyl-3-oxo-hexanoyl-ACP ⇌ NADP + 5-methyl-3-hydroxy-hexanoyl-ACP  (cytosol)
   Genes: TRUNC_100__k141_45374_17

41. 7-methyl-3-oxo-octanoyl-ACP:NADP+ oxidoreductase, EC 1.1.1.100
   H+ + NADPH + 7-methyl-3-oxo-octanoyl-ACP ⇌ NADP + 7-methyl-3-hydroxy-octanoyl-ACP  (cytosol)
   Genes: TRUNC_100__k141_45374_17

42. 9-methyl-3-oxo-decanoyl-ACP:NADP+ oxidoreductase, EC 1.1.1.100
   H+ + NADPH + 9-methyl-3-oxo-decanoyl-ACP ⇌ NADP + 9-methyl-3-hydroxy-decanoyl-ACP  (cytosol)
   Genes: TRUNC_100__k141_45374_17

43. 11-methyl-3-oxo-dodecanoyl-ACP:NADP+ oxidoreductase, EC 1.1.1.100
   H+ + NADPH + 11-methyl-3-oxo-dodecanoyl-ACP ⇌ NADP + 11-methyl-3-hydroxy-dodecanoyl-ACP  (cytosol)
   Genes: TRUNC_100__k141_45374_17

44. 13-methyl-3-oxo-tetra-decanoyl-ACP:NADP+ oxidoreductase, EC 1.1.1.100
   H+ + NADPH + 13-methyl-3-oxo-tetra-decanoyl-ACP ⇌ NADP + 13-methyl-3-hydroxy-tetra-decanoyl-ACP  (cytosol)
   Genes: TRUNC_100__k141_45374_17

45. 15-methyl-3-oxo-hexa-decanoyl-ACP:NADP+ oxidoreductase, EC 1.1.1.100
   H+ + NADPH + 15-methyl-3-oxo-hexa-decanoyl-ACP ⇌ NADP + 15-methyl-3-hydroxy-hexa-decanoyl-ACP  (cytosol)
   Genes: TRUNC_100__k141_45374_17

46. 4-methyl-3-oxo-pentanoyl-ACP:NADP+ oxidoreductase, EC 1.1.1.100
   H+ + NADPH + 4-methyl-3-oxo-pentanoyl-ACP ⇌ NADP + 4-methyl-3-hydroxy-pentanoyl-ACP  (cytosol)
   Genes: TRUNC_100__k141_45374_17

47. 6-methyl-3-oxo-heptanoyl-ACP:NADP+ oxidoreductase, EC 1.1.1.100
   H+ + NADPH + 6-methyl-3-oxo-heptanoyl-ACP ⇌ NADP + 6-methyl-3-hydroxy-heptanoyl-ACP  (cytosol)
   Genes: TRUNC_100__k141_45374_17

48. 8-methyl-3-oxo-nonanoyl-ACP:NADP+ oxidoreductase, EC 1.1.1.100
   H+ + NADPH + 8-methyl-3-oxo-nonanoyl-ACP ⇌ NADP + 8-methyl-3-hydroxy-nonanoyl-ACP  (cytosol)
   Genes: TRUNC_100__k141_45374_17

49. 10-methyl-3-oxo-undecanoyl-ACP:NADP+ oxidoreductase, EC 1.1.1.100
   H+ + NADPH + 10-methyl-3-oxo-undecanoyl-ACP ⇌ NADP + 10-methyl-3-hydroxy-undecanoyl-ACP  (cytosol)
   Genes: TRUNC_100__k141_45374_17

50. 12-methyl-3-oxo-tridecanoyl-ACP:NADP+ oxidoreductase, EC 1.1.1.100
   H+ + NADPH + 12-methyl-3-oxo-tridecanoyl-ACP ⇌ NADP + 12-methyl-3-hydroxy-tridecanoyl-ACP  (cytosol)
   Genes: TRUNC_100__k141_45374_17

51. 14-methyl-3-oxo-pentadecanoyl-ACP:NADP+ oxidoreductase, EC 1.1.1.100
   H+ + NADPH + 14-methyl-3-oxo-pentadecanoyl-ACP ⇌ NADP + 14-methyl-3-hydroxy-pentadecanoyl-ACP  (cytosol)
   Genes: TRUNC_100__k141_45374_17

52. 3-Hydroxyoctodecanoyl-ACP:NADP+ oxidoreductase, EC 1.1.1.100
   H+ + NADPH + 3-Oxooctodecanoyl-ACP ⇌ NADP + 3-Hydroxyoctodecanoyl-ACP  (cytosol)
   Genes: TRUNC_100__k141_45374_17

53. acyl-[acyl-carrier-protein]:NAD+ oxidoreductase, EC 1.3.1.9
   H+ + NADH + trans-2,3-Dehydroacyl-[acyl-carrier protein] → NAD + Acyl-[acyl-carrier protein]  (cytosol)
   Genes: TRUNC_100__k141_42102_23
   KEGG R01403; MetaNetX MNXR106970

54. (3R)-3-Hydroxypalmitoyl-[acyl-carrier protein] hydro-lyase, EC 4.2.1.59
   R-3-hydroxypalmitoyl-acyl-carrierprotein- ⇌ H2O + 2-Hexadecenoyl-[acyl-carrier protein]  (cytosol)
   Genes: TRUNC_100__k141_38121_33

55. rxn07579, EC 1.3.1.9
   H+ + NADH + (2E)-Octadecenoyl-[acp] → NAD + Stearoyl-[acyl-carrier protein]  (cytosol)
   Genes: TRUNC_100__k141_42102_23
   KEGG R07765; MetaNetX MNXR111353

56. 3-oxoacyl-[acyl-carrier-protein] reductase (n-C12:1), EC 1.1.1.100
   H+ + NADPH + 3-oxo-cis-dodec-5-enoyl-[acyl-carrier protein] ⇌ NADP + (R)-3-hydroxy-cis-dodec-5-enoyl-[acyl-carrier protein]  (cytosol)
   Genes: TRUNC_100__k141_45374_17

57. 3-hydroxyacyl-[acyl-carrier-protein] dehydratase (n-C12:1), EC 4.2.1.59
   (R)-3-hydroxy-cis-dodec-5-enoyl-[acyl-carrier protein] → H2O + trans-3-cis-5-dodecenoyl-[acyl-carrier protein]  (cytosol)
   Genes: TRUNC_100__k141_38121_33

58. enoyl-[acyl-carrier-protein] reductase (NADH) (n-C12:1), EC 1.3.1.9
   H+ + NADH + trans-3-cis-5-dodecenoyl-[acyl-carrier protein] ⇌ NAD + cis-dodec-5-enoyl-[acyl-carrier protein]  (cytosol)
   Genes: TRUNC_100__k141_42102_23

59. 3-oxoacyl-[acyl-carrier-protein] reductase (n-C14:1), EC 1.1.1.100
   H+ + NADPH + 3-oxo-cis-myristol-7-eoyl-[acyl-carrier protein] ⇌ NADP + (R)-3-hydroxy-cis-myristol-7-eoyl-[acyl-carrier protein]  (cytosol)
   Genes: TRUNC_100__k141_45374_17

60. 3-hydroxyacyl-[acyl-carrier-protein] dehydratase (n-C14:1), EC 4.2.1.59
   (R)-3-hydroxy-cis-myristol-7-eoyl-[acyl-carrier protein] → H2O + trans-3-cis-7-myristoleoyl-[acyl-carrier protein]  (cytosol)
   Genes: TRUNC_100__k141_38121_33

61. enoyl-[acyl-carrier-protein] reductase (NADH) (n-C14:1), EC 1.3.1.9
   H+ + NADH + trans-3-cis-7-myristoleoyl-[acyl-carrier protein] ⇌ NAD + Tetradecenoyl-ACP  (cytosol)
   Genes: TRUNC_100__k141_42102_23

62. 3-oxoacyl-[acyl-carrier-protein] reductase (n-C16:1), EC 1.1.1.100
   H+ + NADPH + 3-oxo-cis-palm-9-eoyl-[acyl-carrier protein] ⇌ NADP + (R)-3-hydroxy-cis-palm-9-eoyl-[acyl-carrier protein]  (cytosol)
   Genes: TRUNC_100__k141_45374_17

63. 3-hydroxyacyl-[acyl-carrier-protein] dehydratase (n-C16:1), EC 4.2.1.59
   (R)-3-hydroxy-cis-palm-9-eoyl-[acyl-carrier protein] → H2O + trans-3-cis-9-palmitoleoyl-[acyl-carrier protein]  (cytosol)
   Genes: TRUNC_100__k141_38121_33

64. enoyl-[acyl-carrier-protein] reductase (NADH) (n-C16:1), EC 1.3.1.9
   H+ + NADH + trans-3-cis-9-palmitoleoyl-[acyl-carrier protein] ⇌ NAD + Hexadecenoyl-ACP  (cytosol)
   Genes: TRUNC_100__k141_42102_23

65. 3-oxoacyl-[acyl-carrier-protein] reductase (n-C18:0), EC 1.1.1.100
   H+ + NADPH + 3-Oxooctadecanoyl-[acyl-carrier protein] ⇌ NADP + R-3-Hydroxyoctadecanoyl-acyl-carrierprotein-  (cytosol)
   Genes: TRUNC_100__k141_45374_17

66. 3-hydroxyacyl-[acyl-carrier-protein] dehydratase (n-C18:0), EC 4.2.1.59
   R-3-Hydroxyoctadecanoyl-acyl-carrierprotein- → H2O + trans-octadec-2-enoyl-[acyl-carrier protein]  (cytosol)
   Genes: TRUNC_100__k141_38121_33
   KEGG R07764; MetaNetX MNXR94883

67. 3-oxoacyl-[acyl-carrier-protein] reductase (n-C18:1), EC 1.1.1.100
   H+ + NADPH + 3-oxo-cis-vacc-11-enoyl-[acyl-carrier protein] ⇌ NADP + (R)-3-hydroxy-cis-vacc-11-enoyl-[acyl-carrier protein]  (cytosol)
   Genes: TRUNC_100__k141_45374_17

68. 3-hydroxyacyl-[acyl-carrier-protein] dehydratase (n-C18:1), EC 4.2.1.59
   (R)-3-hydroxy-cis-vacc-11-enoyl-[acyl-carrier protein] → H2O + trans-3-cis-11-vacceoyl-[acyl-carrier protein]  (cytosol)
   Genes: TRUNC_100__k141_38121_33

69. enoyl-[acyl-carrier-protein] reductase (NADH) (n-C18:1), EC 1.3.1.9
   H+ + NADH + trans-3-cis-11-vacceoyl-[acyl-carrier protein] ⇌ NAD + Octadecenoyl-ACP  (cytosol)
   Genes: TRUNC_100__k141_42102_23

70. fatty-acyl-ACP hydrolase, EC 3.1.2.14
   H2O + Octadecanoyl-ACP → H+ + ACP + ocdca  (cytosol)

Subsystem: cis-vaccenate biosynthesis